A KEGG organism pathway
Organism: Rhodococcus sp. PD04 (Prokaryotes > Bacteria > Actinomycetota > Rhodococcus)
The steps and any description are KEGG's general ones. This genome's genes are matched to them by orthology.
Only part of this genome's gene assignments is listed here.

## Reactions
- Anthranilate => Catechol. Anthranilate + Oxygen + NADH + H+ <=> Catechol + Ammonia + CO2 + NAD+ (R00823, EC 1.14.12.1). Catalysed by anthranilate 1,2-dioxygenase large subunit: U9J23_25565; anthranilate 1,2-dioxygenase small subunit: U9J23_25560.
- Anthranilate => Catechol. Anthranilate + Oxygen + NADPH + H+ <=> Catechol + Ammonia + CO2 + NADP+ (R00825, EC 1.14.12.1). Catalysed by anthranilate 1,2-dioxygenase large subunit: U9J23_25565; anthranilate 1,2-dioxygenase small subunit: U9J23_25560.
- Benzoyl phosphate => Benzoate. Benzoyl phosphate + H2O <=> Benzoate + Orthophosphate (R01421, EC 3.6.1.7). Catalysed by acylphosphatase: U9J23_09480.
- Vanillate => 3,4-Dihydroxybenzoate. Vanillate + Oxygen + NADH + H+ <=> 3,4-Dihydroxybenzoate + NAD+ + H2O + Formaldehyde (R05274, EC 1.14.13.82). Catalysed by vanillate monooxygenase: U9J23_22780.
- 4-Hydroxybenzaldehyde => 4-Hydroxybenzoate. 4-Hydroxybenzaldehyde + NAD+ + H2O <=> 4-Hydroxybenzoate + NADH + H+ (R01293, EC 1.2.1.28). Catalysed by benzaldehyde dehydrogenase (NAD): U9J23_01530, U9J23_06105.
- 4-Hydroxyphenylglyoxylate => 4-Hydroxybenzaldehyde. 4-Hydroxyphenylglyoxylate <=> 4-Hydroxybenzaldehyde + CO2 (R02672, EC 4.1.1.7). Catalysed by benzoylformate decarboxylase: mdlC (U9J23_01550).
- alpha-Oxo-benzeneacetic acid => Benzaldehyde. alpha-Oxo-benzeneacetic acid <=> Benzaldehyde + CO2 (R01764, EC 4.1.1.7). Catalysed by benzoylformate decarboxylase: mdlC.
- Benzaldehyde => Benzoate. Benzaldehyde + NAD+ + H2O <=> Benzoate + NADH + H+ (R01419, EC 1.2.1.28). Catalysed by benzaldehyde dehydrogenase (NAD): U9J23_01530, U9J23_06105.
- Crotonoyl-CoA => (S)-3-Hydroxybutanoyl-CoA. (S)-3-Hydroxybutanoyl-CoA <=> Crotonoyl-CoA + H2O (R03026, EC 4.2.1.17). Catalysed by enoyl-CoA hydratase: U9J23_08285, U9J23_15625.
- Benzonitrile => Benzamide. Benzonitrile + H2O <=> Benzamide (R05596, EC 4.2.1.84). Catalysed by nitrile hydratase subunit alpha: nthA (U9J23_25775); nitrile hydratase subunit beta: nthB (U9J23_25770).
- Benzamide => Benzoate. Benzamide + H2O <=> Benzoate + Ammonia (R05590, EC 3.5.1.4). Catalysed by amidase: U9J23_15070, U9J23_15600, U9J23_21880, U9J23_25095, U9J23_25275, U9J23_25790.
- o-Methoxyphenol => Catechol. o-Methoxyphenol + [Reduced NADPH---hemoprotein reductase] + Oxygen <=> Catechol + [Oxidized NADPH---hemoprotein reductase] + Formaldehyde + H2O (R12301, EC 1.14.14.-). Catalysed by aromatic O-demethylase, cytochrome P450 subunit: U9J23_24735; aromatic O-demethylase, reductase subunit: U9J23_22870.

This pathway is Aminobenzoate degradation - Rhodococcus sp. PD04.
KEGG pathway rhpd00627
Class: Metabolism > Xenobiotics biodegradation and metabolism
